One subsystem of Vculicisfloridensis (maureencarey/paradigm), a genome-scale metabolic model of an organism or community that the file does not name: 72 reactions and 4 genes.
The model file names no subsystems; reactions are grouped by the subsystem or pathway that their identifiers have in BiGG, VMH, KEGG or MetaCyc, so a group may be only a fragment of its pathway.

reaction | equation | compartment | EC | gene rule | PMID
Alcohol dehydrogenase  glycerol  NADP | D-Glyceraldehyde + H+ + NADPH -> Glycerol + NADP+ | cytoplasm | 1.1.1.2, 1.1.1.21, 1.1.1.72, 1.1.1.372 | VCUG_01409-t26_1-p1 | -
Long-chain acyl-CoA synthetase (18:1(11Z)) | ATP + CoA + Octadecenoate (n-C18:1) -> AMP + (11Z)-octadecenoyl-coa + Diphosphate | cytoplasm | - | VCUG_01157-t26_1-p1 | -
Glycerol-3-phosphate: acyl-coa acyltransferase (18:1(11Z)) | Glycerol 3-phosphate + (11Z)-octadecenoyl-coa -> 1-octadec-11-enoyl-sn-glycerol 3-phosphate + CoA | cytoplasm | - | VCUG_00383-t26_1-p1 | -
Phospholipid: diacylglycerol acyltransferase (18:1(9Z)) | 1,2-Diacyl-sn-glycerol (1-hexadecanoyl,2-(11Z)-octadecenoyl, 16:0/18:1(11Z)) + 1-octadecanoyl,2-(9Z)-octadecenoyl-sn-glycerol 3-phosphate -> 1-octadecanoyl-sn-glycerol 3-phosphate + Triacylglycerol (16:0/18:1(11Z)/18:1(9Z)) | cytoplasm | - | VCUG_01819-t26_1-p1 | -
Phospholipid: diacylglycerol acyltransferase (18:1(9Z)) | 1,2-Diacyl-sn-glycerol (1-hexadecanoyl,2-(11Z)-octadecenoyl, 16:0/18:1(11Z)) + 1,2-di-(9Z)-octadecenoyl-sn-glycerol 3-phosphate -> 1-octadec-9-enoyl-sn-glycerol 3-phosphate + Triacylglycerol (16:0/18:1(11Z)/18:1(9Z)) | cytoplasm | - | VCUG_01819-t26_1-p1 | -
Phospholipid: diacylglycerol acyltransferase (16:0) | 1,2-Diacyl-sn-glycerol (1-hexadecanoyl,2-(9Z)-octadecenoyl, 16:0/18:1(9Z)) + 1-(11Z)-octadecenoyl,2-hexadecanoyl-sn-glycerol 3-phosphate -> 1-octadec-11-enoyl-sn-glycerol 3-phosphate + Triacylglycerol (16:0/18:1(9Z)/16:0) | cytoplasm | - | VCUG_01819-t26_1-p1 | -
Phospholipid: diacylglycerol acyltransferase (18:1(11Z)) | 1,2-Diacyl-sn-glycerol (1-hexadecanoyl,2-(9Z)-octadecenoyl, 16:0/18:1(9Z)) + 1-hexadecanoyl,2-(11Z)-octadecenoyl-sn-glycerol 3-phosphate -> 1-hexadecanoyl-sn-glycerol 3-phosphate + Triacylglycerol (16:0/18:1(9Z)/18:1(11Z)) | cytoplasm | - | VCUG_01819-t26_1-p1 | -
Phospholipid: diacylglycerol acyltransferase (18:1(9Z)) | 1,2-Diacyl-sn-glycerol (1-hexadecanoyl,2-(9Z)-octadecenoyl, 16:0/18:1(9Z)) + 1-(11Z)-octadecenoyl,2-(9Z)-octadecenoyl-sn-glycerol 3-phosphate -> 1-octadec-11-enoyl-sn-glycerol 3-phosphate + Triacylglycerol (16:0/18:1(9Z)/18:1(9Z)) | cytoplasm | - | VCUG_01819-t26_1-p1 | -
Phospholipid: diacylglycerol acyltransferase (18:1(9Z)) | 1,2-Diacyl-sn-glycerol (1-hexadecanoyl,2-(9Z)-octadecenoyl, 16:0/18:1(9Z)) + 1,2-di-(9Z)-octadecenoyl-sn-glycerol 3-phosphate -> 1-octadec-9-enoyl-sn-glycerol 3-phosphate + Triacylglycerol (16:0/18:1(9Z)/18:1(9Z)) | cytoplasm | - | VCUG_01819-t26_1-p1 | -
Phospholipid: diacylglycerol acyltransferase (16:0) | 1,2-Diacyl-sn-glycerol (1-(11Z)-octadecenoyl,2-(9Z)-octadecenoyl, 18:1(11Z)/18:1(9Z)) + 1-(11Z)-octadecenoyl,2-hexadecanoyl-sn-glycerol 3-phosphate -> 1-octadec-11-enoyl-sn-glycerol 3-phosphate + Triacylglycerol (18:1(11Z)/18:1(9Z)/16:0) | cytoplasm | - | VCUG_01819-t26_1-p1 | -
Phospholipid: diacylglycerol acyltransferase (16:0) | 1,2-Diacyl-sn-glycerol (1-(11Z)-octadecenoyl,2-(9Z)-octadecenoyl, 18:1(11Z)/18:1(9Z)) + 1-(9Z)-octadecenoyl,2-hexadecanoyl-sn-glycerol 3-phosphate -> 1-octadec-9-enoyl-sn-glycerol 3-phosphate + Triacylglycerol (18:1(11Z)/18:1(9Z)/16:0) | cytoplasm | - | VCUG_01819-t26_1-p1 | -
Phospholipid: diacylglycerol acyltransferase (18:1(11Z)) | 1,2-Diacyl-sn-glycerol (1-(11Z)-octadecenoyl,2-(9Z)-octadecenoyl, 18:1(11Z)/18:1(9Z)) + 1-hexadecanoyl,2-(11Z)-octadecenoyl-sn-glycerol 3-phosphate -> 1-hexadecanoyl-sn-glycerol 3-phosphate + Triacylglycerol (18:1(11Z)/18:1(9Z)/18:1(11Z)) | cytoplasm | - | VCUG_01819-t26_1-p1 | -
Phospholipid: diacylglycerol acyltransferase (16:0) | 1,2-Diacyl-sn-glycerol (1-(9Z)-octadecenoyl,2-(11Z)-octadecenoyl, 18:1(9Z)/18:1(11Z)) + 1-(11Z)-octadecenoyl,2-hexadecanoyl-sn-glycerol 3-phosphate -> 1-octadec-11-enoyl-sn-glycerol 3-phosphate + Triacylglycerol (18:1(9Z)/18:1(11Z)/16:0) | cytoplasm | - | VCUG_01819-t26_1-p1 | -
Phospholipid: diacylglycerol acyltransferase (18:1(9Z)) | 1,2-Diacyl-sn-glycerol (1-(9Z)-octadecenoyl,2-(11Z)-octadecenoyl, 18:1(9Z)/18:1(11Z)) + 1-hexadecanoyl,2-(9Z)-octadecenoyl-sn-glycerol 3-phosphate -> 1-hexadecanoyl-sn-glycerol 3-phosphate + Triacylglycerol (18:1(9Z)/18:1(11Z)/18:1(9Z)) | cytoplasm | - | VCUG_01819-t26_1-p1 | -
Phospholipid: diacylglycerol acyltransferase (18:1(9Z)) | 1,2-Diacyl-sn-glycerol (1-(9Z)-octadecenoyl,2-(11Z)-octadecenoyl, 18:1(9Z)/18:1(11Z)) + 1,2-di-(9Z)-octadecenoyl-sn-glycerol 3-phosphate -> 1-octadec-9-enoyl-sn-glycerol 3-phosphate + Triacylglycerol (18:1(9Z)/18:1(11Z)/18:1(9Z)) | cytoplasm | - | VCUG_01819-t26_1-p1 | -
Phospholipid: diacylglycerol acyltransferase (18:1(11Z)) | 1,2-Diacyl-sn-glycerol (1,2-di-(9Z)-octadecenoyl, 18:1(9Z)/18:1(9Z)) + 1-hexadecanoyl,2-(11Z)-octadecenoyl-sn-glycerol 3-phosphate -> 1-hexadecanoyl-sn-glycerol 3-phosphate + Triacylglycerol (18:1(9Z)/18:1(9Z)/18:1(11Z)) | cytoplasm | - | VCUG_01819-t26_1-p1 | -
Phospholipid: diacylglycerol acyltransferase (18:1(11Z)) | 1,2-Diacyl-sn-glycerol (1,2-di-(9Z)-octadecenoyl, 18:1(9Z)/18:1(9Z)) + 1-(11Z)-octadecenoyl,2-(11Z)-octadecenoyl-sn-glycerol 3-phosphate -> 1-octadec-11-enoyl-sn-glycerol 3-phosphate + Triacylglycerol (18:1(9Z)/18:1(9Z)/18:1(11Z)) | cytoplasm | - | VCUG_01819-t26_1-p1 | -
Phospholipid: diacylglycerol acyltransferase (18:1(11Z)) | 1,2-Diacyl-sn-glycerol (1,2-di-(9Z)-octadecenoyl, 18:1(9Z)/18:1(9Z)) + 1-(9Z)-octadecenoyl,2-(11Z)-octadecenoyl-sn-glycerol 3-phosphate -> 1-octadec-9-enoyl-sn-glycerol 3-phosphate + Triacylglycerol (18:1(9Z)/18:1(9Z)/18:1(11Z)) | cytoplasm | - | VCUG_01819-t26_1-p1 | -
Glycerol-3-phosphate: acyl-coa acyltransferase (16:0) | Glycerol 3-phosphate + Palmitoyl-CoA (n-C16:0CoA) -> 1-hexadecanoyl-sn-glycerol 3-phosphate + CoA | cytoplasm | 2.3.1.15 | VCUG_00383-t26_1-p1 | -
Phospholipid: diacylglycerol acyltransferase (16:0) | 1,2-Diacyl-sn-glycerol (1-hexadecanoyl,2-(11Z)-octadecenoyl, 16:0/18:1(11Z)) + 1-(11Z)-octadecenoyl,2-hexadecanoyl-sn-glycerol 3-phosphate -> 1-octadec-11-enoyl-sn-glycerol 3-phosphate + Triacylglycerol (16:0/18:1(11Z)/16:0) | cytoplasm | - | VCUG_01819-t26_1-p1 | -
Phospholipid: diacylglycerol acyltransferase (16:0) | 1,2-Diacyl-sn-glycerol (1-hexadecanoyl,2-(11Z)-octadecenoyl, 16:0/18:1(11Z)) + 1-(9Z)-octadecenoyl,2-hexadecanoyl-sn-glycerol 3-phosphate -> 1-octadec-9-enoyl-sn-glycerol 3-phosphate + Triacylglycerol (16:0/18:1(11Z)/16:0) | cytoplasm | - | VCUG_01819-t26_1-p1 | -
Phospholipid: diacylglycerol acyltransferase (18:1(11Z)) | 1,2-Diacyl-sn-glycerol (1-hexadecanoyl,2-(9Z)-octadecenoyl, 16:0/18:1(9Z)) + 1-(11Z)-octadecenoyl,2-(11Z)-octadecenoyl-sn-glycerol 3-phosphate -> 1-octadec-11-enoyl-sn-glycerol 3-phosphate + Triacylglycerol (16:0/18:1(9Z)/18:1(11Z)) | cytoplasm | - | VCUG_01819-t26_1-p1 | -
Phospholipid: diacylglycerol acyltransferase (18:1(11Z)) | 1,2-Diacyl-sn-glycerol (1-hexadecanoyl,2-(9Z)-octadecenoyl, 16:0/18:1(9Z)) + 1-(9Z)-octadecenoyl,2-(11Z)-octadecenoyl-sn-glycerol 3-phosphate -> 1-octadec-9-enoyl-sn-glycerol 3-phosphate + Triacylglycerol (16:0/18:1(9Z)/18:1(11Z)) | cytoplasm | - | VCUG_01819-t26_1-p1 | -
Phospholipid: diacylglycerol acyltransferase (18:1(11Z)) | 1,2-Diacyl-sn-glycerol (1-octadecanoyl,2-(9Z)-octadecenoyl, 18:0/18:1(9Z)) + 1-hexadecanoyl,2-(11Z)-octadecenoyl-sn-glycerol 3-phosphate -> 1-hexadecanoyl-sn-glycerol 3-phosphate + Triacylglycerol (18:0/18:1(9Z)/18:1(11Z)) | cytoplasm | - | VCUG_01819-t26_1-p1 | -
Phospholipid: diacylglycerol acyltransferase (18:1(9Z)) | 1,2-Diacyl-sn-glycerol (1-octadecanoyl,2-(9Z)-octadecenoyl, 18:0/18:1(9Z)) + 1-(11Z)-octadecenoyl,2-(9Z)-octadecenoyl-sn-glycerol 3-phosphate -> 1-octadec-11-enoyl-sn-glycerol 3-phosphate + Triacylglycerol (18:0/18:1(9Z)/18:1(9Z)) | cytoplasm | - | VCUG_01819-t26_1-p1 | -
Phospholipid: diacylglycerol acyltransferase (16:0) | 1,2-Diacyl-sn-glycerol (1,2-di-(11Z)-octadecenoyl, 18:1(11Z)/18:1(11Z)) + 1-(11Z)-octadecenoyl,2-hexadecanoyl-sn-glycerol 3-phosphate -> 1-octadec-11-enoyl-sn-glycerol 3-phosphate + Triacylglycerol (18:1(11Z)/18:1(11Z)/16:0) | cytoplasm | - | VCUG_01819-t26_1-p1 | -
Phospholipid: diacylglycerol acyltransferase (18:1(11Z)) | 1,2-Diacyl-sn-glycerol (1,2-di-(11Z)-octadecenoyl, 18:1(11Z)/18:1(11Z)) + 1-(11Z)-octadecenoyl,2-(11Z)-octadecenoyl-sn-glycerol 3-phosphate -> 1-octadec-11-enoyl-sn-glycerol 3-phosphate + Triacylglycerol (18:1(11Z)/18:1(11Z)/18:1(11Z)) | cytoplasm | - | VCUG_01819-t26_1-p1 | -
Phospholipid: diacylglycerol acyltransferase (18:1(9Z)) | 1,2-Diacyl-sn-glycerol (1,2-di-(11Z)-octadecenoyl, 18:1(11Z)/18:1(11Z)) + 1,2-di-(9Z)-octadecenoyl-sn-glycerol 3-phosphate -> 1-octadec-9-enoyl-sn-glycerol 3-phosphate + Triacylglycerol (18:1(11Z)/18:1(11Z)/18:1(9Z)) | cytoplasm | - | VCUG_01819-t26_1-p1 | -
Phospholipid: diacylglycerol acyltransferase (18:1(9Z)) | 1,2-Diacyl-sn-glycerol (1-(11Z)-octadecenoyl,2-(9Z)-octadecenoyl, 18:1(11Z)/18:1(9Z)) + 1-hexadecanoyl,2-(9Z)-octadecenoyl-sn-glycerol 3-phosphate -> 1-hexadecanoyl-sn-glycerol 3-phosphate + Triacylglycerol (18:1(11Z)/18:1(9Z)/18:1(9Z)) | cytoplasm | - | VCUG_01819-t26_1-p1 | -
Phospholipid: diacylglycerol acyltransferase (18:1(9Z)) | 1,2-Diacyl-sn-glycerol (1-(11Z)-octadecenoyl,2-(9Z)-octadecenoyl, 18:1(11Z)/18:1(9Z)) + 1-(11Z)-octadecenoyl,2-(9Z)-octadecenoyl-sn-glycerol 3-phosphate -> 1-octadec-11-enoyl-sn-glycerol 3-phosphate + Triacylglycerol (18:1(11Z)/18:1(9Z)/18:1(9Z)) | cytoplasm | - | VCUG_01819-t26_1-p1 | -
Phospholipid: diacylglycerol acyltransferase (18:1(9Z)) | 1,2-Diacyl-sn-glycerol (1-(11Z)-octadecenoyl,2-(9Z)-octadecenoyl, 18:1(11Z)/18:1(9Z)) + 1,2-di-(9Z)-octadecenoyl-sn-glycerol 3-phosphate -> 1-octadec-9-enoyl-sn-glycerol 3-phosphate + Triacylglycerol (18:1(11Z)/18:1(9Z)/18:1(9Z)) | cytoplasm | - | VCUG_01819-t26_1-p1 | -
Phospholipid: diacylglycerol acyltransferase (18:1(9Z)) | 1,2-Diacyl-sn-glycerol (1-(9Z)-octadecenoyl,2-(11Z)-octadecenoyl, 18:1(9Z)/18:1(11Z)) + 1-octadecanoyl,2-(9Z)-octadecenoyl-sn-glycerol 3-phosphate -> 1-octadecanoyl-sn-glycerol 3-phosphate + Triacylglycerol (18:1(9Z)/18:1(11Z)/18:1(9Z)) | cytoplasm | - | VCUG_01819-t26_1-p1 | -
Phospholipid: diacylglycerol acyltransferase (16:0) | 1,2-Diacyl-sn-glycerol (1,2-di-(9Z)-octadecenoyl, 18:1(9Z)/18:1(9Z)) + 1-(11Z)-octadecenoyl,2-hexadecanoyl-sn-glycerol 3-phosphate -> 1-octadec-11-enoyl-sn-glycerol 3-phosphate + Triacylglycerol (18:1(9Z)/18:1(9Z)/16:0) | cytoplasm | - | VCUG_01819-t26_1-p1 | -
Phospholipid: diacylglycerol acyltransferase (18:1(9Z)) | 1,2-Diacyl-sn-glycerol (1,2-di-(9Z)-octadecenoyl, 18:1(9Z)/18:1(9Z)) + 1-hexadecanoyl,2-(9Z)-octadecenoyl-sn-glycerol 3-phosphate -> 1-hexadecanoyl-sn-glycerol 3-phosphate + Triacylglycerol (18:1(9Z)/18:1(9Z)/18:1(9Z)) | cytoplasm | - | VCUG_01819-t26_1-p1 | -
Phospholipid: diacylglycerol acyltransferase (18:1(9Z)) | 1,2-Diacyl-sn-glycerol (1,2-di-(9Z)-octadecenoyl, 18:1(9Z)/18:1(9Z)) + 1-octadecanoyl,2-(9Z)-octadecenoyl-sn-glycerol 3-phosphate -> 1-octadecanoyl-sn-glycerol 3-phosphate + Triacylglycerol (18:1(9Z)/18:1(9Z)/18:1(9Z)) | cytoplasm | - | VCUG_01819-t26_1-p1 | -
Phospholipid: diacylglycerol acyltransferase (18:1(9Z)) | 1,2-Diacyl-sn-glycerol (1,2-di-(9Z)-octadecenoyl, 18:1(9Z)/18:1(9Z)) + 1-(11Z)-octadecenoyl,2-(9Z)-octadecenoyl-sn-glycerol 3-phosphate -> 1-octadec-11-enoyl-sn-glycerol 3-phosphate + Triacylglycerol (18:1(9Z)/18:1(9Z)/18:1(9Z)) | cytoplasm | - | VCUG_01819-t26_1-p1 | -
Phospholipid: diacylglycerol acyltransferase (18:1(9Z)) | 1,2-Diacyl-sn-glycerol (1,2-di-(9Z)-octadecenoyl, 18:1(9Z)/18:1(9Z)) + 1,2-di-(9Z)-octadecenoyl-sn-glycerol 3-phosphate -> 1-octadec-9-enoyl-sn-glycerol 3-phosphate + Triacylglycerol (18:1(9Z)/18:1(9Z)/18:1(9Z)) | cytoplasm | - | VCUG_01819-t26_1-p1 | -
Phosphatidylcholine diacylglycerol acyltransferase | 1 2 Diacylglycerol yeast specific + Phosphatidylcholine yeast specific -> 1 Acyl sn glycerol 3 phosphocholine yeast specific + Triglyceride yeast specific | cytoplasm | - | VCUG_01819-t26_1-p1 | -
Long-chain acyl-CoA synthetase (18:1(9Z)) | ATP + CoA + Octadecenoate (18:1(9Z)) -> AMP + (9Z)-octadecenoyl-coa + Diphosphate | cytoplasm | - | VCUG_01157-t26_1-p1 | -
Glycerol-3-phosphate: acyl-coa acyltransferase (18:1(9Z)) | Glycerol 3-phosphate + (9Z)-octadecenoyl-coa -> 1-octadec-9-enoyl-sn-glycerol 3-phosphate + CoA | cytoplasm | - | VCUG_00383-t26_1-p1 | -
Phospholipid: diacylglycerol acyltransferase (18:1(11Z)) | 1,2-Diacyl-sn-glycerol (1-hexadecanoyl,2-(11Z)-octadecenoyl, 16:0/18:1(11Z)) + 1-hexadecanoyl,2-(11Z)-octadecenoyl-sn-glycerol 3-phosphate -> 1-hexadecanoyl-sn-glycerol 3-phosphate + Triacylglycerol (16:0/18:1(11Z)/18:1(11Z)) | cytoplasm | - | VCUG_01819-t26_1-p1 | -
Phospholipid: diacylglycerol acyltransferase (18:1(11Z)) | 1,2-Diacyl-sn-glycerol (1-hexadecanoyl,2-(11Z)-octadecenoyl, 16:0/18:1(11Z)) + 1-(11Z)-octadecenoyl,2-(11Z)-octadecenoyl-sn-glycerol 3-phosphate -> 1-octadec-11-enoyl-sn-glycerol 3-phosphate + Triacylglycerol (16:0/18:1(11Z)/18:1(11Z)) | cytoplasm | - | VCUG_01819-t26_1-p1 | -
Phospholipid: diacylglycerol acyltransferase (18:1(9Z)) | 1,2-Diacyl-sn-glycerol (1-hexadecanoyl,2-(11Z)-octadecenoyl, 16:0/18:1(11Z)) + 1-(11Z)-octadecenoyl,2-(9Z)-octadecenoyl-sn-glycerol 3-phosphate -> 1-octadec-11-enoyl-sn-glycerol 3-phosphate + Triacylglycerol (16:0/18:1(11Z)/18:1(9Z)) | cytoplasm | - | VCUG_01819-t26_1-p1 | -
Phospholipid: diacylglycerol acyltransferase (18:1(9Z)) | 1,2-Diacyl-sn-glycerol (1-octadecanoyl,2-(9Z)-octadecenoyl, 18:0/18:1(9Z)) + 1-octadecanoyl,2-(9Z)-octadecenoyl-sn-glycerol 3-phosphate -> 1-octadecanoyl-sn-glycerol 3-phosphate + Triacylglycerol (18:0/18:1(9Z)/18:1(9Z)) | cytoplasm | - | VCUG_01819-t26_1-p1 | -
Phospholipid: diacylglycerol acyltransferase (18:1(9Z)) | 1,2-Diacyl-sn-glycerol (1,2-di-(11Z)-octadecenoyl, 18:1(11Z)/18:1(11Z)) + 1-(11Z)-octadecenoyl,2-(9Z)-octadecenoyl-sn-glycerol 3-phosphate -> 1-octadec-11-enoyl-sn-glycerol 3-phosphate + Triacylglycerol (18:1(11Z)/18:1(11Z)/18:1(9Z)) | cytoplasm | - | VCUG_01819-t26_1-p1 | -
Phospholipid: diacylglycerol acyltransferase (18:1(11Z)) | 1,2-Diacyl-sn-glycerol (1-(11Z)-octadecenoyl,2-(9Z)-octadecenoyl, 18:1(11Z)/18:1(9Z)) + 1-(11Z)-octadecenoyl,2-(11Z)-octadecenoyl-sn-glycerol 3-phosphate -> 1-octadec-11-enoyl-sn-glycerol 3-phosphate + Triacylglycerol (18:1(11Z)/18:1(9Z)/18:1(11Z)) | cytoplasm | - | VCUG_01819-t26_1-p1 | -
Phospholipid: diacylglycerol acyltransferase (18:1(11Z)) | 1,2-Diacyl-sn-glycerol (1-(11Z)-octadecenoyl,2-(9Z)-octadecenoyl, 18:1(11Z)/18:1(9Z)) + 1-(9Z)-octadecenoyl,2-(11Z)-octadecenoyl-sn-glycerol 3-phosphate -> 1-octadec-9-enoyl-sn-glycerol 3-phosphate + Triacylglycerol (18:1(11Z)/18:1(9Z)/18:1(11Z)) | cytoplasm | - | VCUG_01819-t26_1-p1 | -
Phospholipid: diacylglycerol acyltransferase (16:0) | 1,2-Diacyl-sn-glycerol (1-(9Z)-octadecenoyl,2-(11Z)-octadecenoyl, 18:1(9Z)/18:1(11Z)) + 1-(9Z)-octadecenoyl,2-hexadecanoyl-sn-glycerol 3-phosphate -> 1-octadec-9-enoyl-sn-glycerol 3-phosphate + Triacylglycerol (18:1(9Z)/18:1(11Z)/16:0) | cytoplasm | - | VCUG_01819-t26_1-p1 | -
Phospholipid: diacylglycerol acyltransferase (18:1(11Z)) | 1,2-Diacyl-sn-glycerol (1-(9Z)-octadecenoyl,2-(11Z)-octadecenoyl, 18:1(9Z)/18:1(11Z)) + 1-hexadecanoyl,2-(11Z)-octadecenoyl-sn-glycerol 3-phosphate -> 1-hexadecanoyl-sn-glycerol 3-phosphate + Triacylglycerol (18:1(9Z)/18:1(11Z)/18:1(11Z)) | cytoplasm | - | VCUG_01819-t26_1-p1 | -
Phospholipid: diacylglycerol acyltransferase (18:1(11Z)) | 1,2-Diacyl-sn-glycerol (1-(9Z)-octadecenoyl,2-(11Z)-octadecenoyl, 18:1(9Z)/18:1(11Z)) + 1-(9Z)-octadecenoyl,2-(11Z)-octadecenoyl-sn-glycerol 3-phosphate -> 1-octadec-9-enoyl-sn-glycerol 3-phosphate + Triacylglycerol (18:1(9Z)/18:1(11Z)/18:1(11Z)) | cytoplasm | - | VCUG_01819-t26_1-p1 | -
Phospholipid: diacylglycerol acyltransferase (18:1(9Z)) | 1,2-Diacyl-sn-glycerol (1-(9Z)-octadecenoyl,2-(11Z)-octadecenoyl, 18:1(9Z)/18:1(11Z)) + 1-(11Z)-octadecenoyl,2-(9Z)-octadecenoyl-sn-glycerol 3-phosphate -> 1-octadec-11-enoyl-sn-glycerol 3-phosphate + Triacylglycerol (18:1(9Z)/18:1(11Z)/18:1(9Z)) | cytoplasm | - | VCUG_01819-t26_1-p1 | -
Long-chain acyl-CoA synthetase (18:0) | ATP + CoA + Octadecanoate (n-C18:0) -> AMP + Octadecanoyl-coa + Diphosphate | cytoplasm | - | VCUG_01157-t26_1-p1 | -
Glycerol-3-phosphate: acyl-coa acyltransferase (18:0) | Glycerol 3-phosphate + Octadecanoyl-coa -> 1-octadecanoyl-sn-glycerol 3-phosphate + CoA | cytoplasm | - | VCUG_00383-t26_1-p1 | -
Phospholipid: diacylglycerol acyltransferase (18:1(11Z)) | 1,2-Diacyl-sn-glycerol (1-hexadecanoyl,2-(11Z)-octadecenoyl, 16:0/18:1(11Z)) + 1-(9Z)-octadecenoyl,2-(11Z)-octadecenoyl-sn-glycerol 3-phosphate -> 1-octadec-9-enoyl-sn-glycerol 3-phosphate + Triacylglycerol (16:0/18:1(11Z)/18:1(11Z)) | cytoplasm | - | VCUG_01819-t26_1-p1 | -
Phospholipid: diacylglycerol acyltransferase (18:1(9Z)) | 1,2-Diacyl-sn-glycerol (1-hexadecanoyl,2-(11Z)-octadecenoyl, 16:0/18:1(11Z)) + 1-hexadecanoyl,2-(9Z)-octadecenoyl-sn-glycerol 3-phosphate -> 1-hexadecanoyl-sn-glycerol 3-phosphate + Triacylglycerol (16:0/18:1(11Z)/18:1(9Z)) | cytoplasm | - | VCUG_01819-t26_1-p1 | -
Phospholipid: diacylglycerol acyltransferase (16:0) | 1,2-Diacyl-sn-glycerol (1-hexadecanoyl,2-(9Z)-octadecenoyl, 16:0/18:1(9Z)) + 1-(9Z)-octadecenoyl,2-hexadecanoyl-sn-glycerol 3-phosphate -> 1-octadec-9-enoyl-sn-glycerol 3-phosphate + Triacylglycerol (16:0/18:1(9Z)/16:0) | cytoplasm | - | VCUG_01819-t26_1-p1 | -
Phospholipid: diacylglycerol acyltransferase (18:1(9Z)) | 1,2-Diacyl-sn-glycerol (1-hexadecanoyl,2-(9Z)-octadecenoyl, 16:0/18:1(9Z)) + 1-hexadecanoyl,2-(9Z)-octadecenoyl-sn-glycerol 3-phosphate -> 1-hexadecanoyl-sn-glycerol 3-phosphate + Triacylglycerol (16:0/18:1(9Z)/18:1(9Z)) | cytoplasm | - | VCUG_01819-t26_1-p1 | -
Phospholipid: diacylglycerol acyltransferase (18:1(9Z)) | 1,2-Diacyl-sn-glycerol (1-hexadecanoyl,2-(9Z)-octadecenoyl, 16:0/18:1(9Z)) + 1-octadecanoyl,2-(9Z)-octadecenoyl-sn-glycerol 3-phosphate -> 1-octadecanoyl-sn-glycerol 3-phosphate + Triacylglycerol (16:0/18:1(9Z)/18:1(9Z)) | cytoplasm | - | VCUG_01819-t26_1-p1 | -
Phospholipid: diacylglycerol acyltransferase (16:0) | 1,2-Diacyl-sn-glycerol (1-octadecanoyl,2-(9Z)-octadecenoyl, 18:0/18:1(9Z)) + 1-(11Z)-octadecenoyl,2-hexadecanoyl-sn-glycerol 3-phosphate -> 1-octadec-11-enoyl-sn-glycerol 3-phosphate + Triacylglycerol (18:0/18:1(9Z)/16:0) | cytoplasm | - | VCUG_01819-t26_1-p1 | -
Phospholipid: diacylglycerol acyltransferase (16:0) | 1,2-Diacyl-sn-glycerol (1-octadecanoyl,2-(9Z)-octadecenoyl, 18:0/18:1(9Z)) + 1-(9Z)-octadecenoyl,2-hexadecanoyl-sn-glycerol 3-phosphate -> 1-octadec-9-enoyl-sn-glycerol 3-phosphate + Triacylglycerol (18:0/18:1(9Z)/16:0) | cytoplasm | - | VCUG_01819-t26_1-p1 | -
Phospholipid: diacylglycerol acyltransferase (18:1(11Z)) | 1,2-Diacyl-sn-glycerol (1-octadecanoyl,2-(9Z)-octadecenoyl, 18:0/18:1(9Z)) + 1-(11Z)-octadecenoyl,2-(11Z)-octadecenoyl-sn-glycerol 3-phosphate -> 1-octadec-11-enoyl-sn-glycerol 3-phosphate + Triacylglycerol (18:0/18:1(9Z)/18:1(11Z)) | cytoplasm | - | VCUG_01819-t26_1-p1 | -
Phospholipid: diacylglycerol acyltransferase (18:1(11Z)) | 1,2-Diacyl-sn-glycerol (1-octadecanoyl,2-(9Z)-octadecenoyl, 18:0/18:1(9Z)) + 1-(9Z)-octadecenoyl,2-(11Z)-octadecenoyl-sn-glycerol 3-phosphate -> 1-octadec-9-enoyl-sn-glycerol 3-phosphate + Triacylglycerol (18:0/18:1(9Z)/18:1(11Z)) | cytoplasm | - | VCUG_01819-t26_1-p1 | -
Phospholipid: diacylglycerol acyltransferase (18:1(9Z)) | 1,2-Diacyl-sn-glycerol (1-octadecanoyl,2-(9Z)-octadecenoyl, 18:0/18:1(9Z)) + 1-hexadecanoyl,2-(9Z)-octadecenoyl-sn-glycerol 3-phosphate -> 1-hexadecanoyl-sn-glycerol 3-phosphate + Triacylglycerol (18:0/18:1(9Z)/18:1(9Z)) | cytoplasm | - | VCUG_01819-t26_1-p1 | -
Phospholipid: diacylglycerol acyltransferase (18:1(9Z)) | 1,2-Diacyl-sn-glycerol (1-octadecanoyl,2-(9Z)-octadecenoyl, 18:0/18:1(9Z)) + 1,2-di-(9Z)-octadecenoyl-sn-glycerol 3-phosphate -> 1-octadec-9-enoyl-sn-glycerol 3-phosphate + Triacylglycerol (18:0/18:1(9Z)/18:1(9Z)) | cytoplasm | - | VCUG_01819-t26_1-p1 | -
Phospholipid: diacylglycerol acyltransferase (16:0) | 1,2-Diacyl-sn-glycerol (1,2-di-(11Z)-octadecenoyl, 18:1(11Z)/18:1(11Z)) + 1-(9Z)-octadecenoyl,2-hexadecanoyl-sn-glycerol 3-phosphate -> 1-octadec-9-enoyl-sn-glycerol 3-phosphate + Triacylglycerol (18:1(11Z)/18:1(11Z)/16:0) | cytoplasm | - | VCUG_01819-t26_1-p1 | -
Phospholipid: diacylglycerol acyltransferase (18:1(11Z)) | 1,2-Diacyl-sn-glycerol (1,2-di-(11Z)-octadecenoyl, 18:1(11Z)/18:1(11Z)) + 1-hexadecanoyl,2-(11Z)-octadecenoyl-sn-glycerol 3-phosphate -> 1-hexadecanoyl-sn-glycerol 3-phosphate + Triacylglycerol (18:1(11Z)/18:1(11Z)/18:1(11Z)) | cytoplasm | - | VCUG_01819-t26_1-p1 | -
Phospholipid: diacylglycerol acyltransferase (18:1(11Z)) | 1,2-Diacyl-sn-glycerol (1,2-di-(11Z)-octadecenoyl, 18:1(11Z)/18:1(11Z)) + 1-(9Z)-octadecenoyl,2-(11Z)-octadecenoyl-sn-glycerol 3-phosphate -> 1-octadec-9-enoyl-sn-glycerol 3-phosphate + Triacylglycerol (18:1(11Z)/18:1(11Z)/18:1(11Z)) | cytoplasm | - | VCUG_01819-t26_1-p1 | -
Phospholipid: diacylglycerol acyltransferase (18:1(9Z)) | 1,2-Diacyl-sn-glycerol (1,2-di-(11Z)-octadecenoyl, 18:1(11Z)/18:1(11Z)) + 1-hexadecanoyl,2-(9Z)-octadecenoyl-sn-glycerol 3-phosphate -> 1-hexadecanoyl-sn-glycerol 3-phosphate + Triacylglycerol (18:1(11Z)/18:1(11Z)/18:1(9Z)) | cytoplasm | - | VCUG_01819-t26_1-p1 | -
Phospholipid: diacylglycerol acyltransferase (18:1(9Z)) | 1,2-Diacyl-sn-glycerol (1,2-di-(11Z)-octadecenoyl, 18:1(11Z)/18:1(11Z)) + 1-octadecanoyl,2-(9Z)-octadecenoyl-sn-glycerol 3-phosphate -> 1-octadecanoyl-sn-glycerol 3-phosphate + Triacylglycerol (18:1(11Z)/18:1(11Z)/18:1(9Z)) | cytoplasm | - | VCUG_01819-t26_1-p1 | -
Phospholipid: diacylglycerol acyltransferase (18:1(9Z)) | 1,2-Diacyl-sn-glycerol (1-(11Z)-octadecenoyl,2-(9Z)-octadecenoyl, 18:1(11Z)/18:1(9Z)) + 1-octadecanoyl,2-(9Z)-octadecenoyl-sn-glycerol 3-phosphate -> 1-octadecanoyl-sn-glycerol 3-phosphate + Triacylglycerol (18:1(11Z)/18:1(9Z)/18:1(9Z)) | cytoplasm | - | VCUG_01819-t26_1-p1 | -
Phospholipid: diacylglycerol acyltransferase (18:1(11Z)) | 1,2-Diacyl-sn-glycerol (1-(9Z)-octadecenoyl,2-(11Z)-octadecenoyl, 18:1(9Z)/18:1(11Z)) + 1-(11Z)-octadecenoyl,2-(11Z)-octadecenoyl-sn-glycerol 3-phosphate -> 1-octadec-11-enoyl-sn-glycerol 3-phosphate + Triacylglycerol (18:1(9Z)/18:1(11Z)/18:1(11Z)) | cytoplasm | - | VCUG_01819-t26_1-p1 | -
Phospholipid: diacylglycerol acyltransferase (16:0) | 1,2-Diacyl-sn-glycerol (1,2-di-(9Z)-octadecenoyl, 18:1(9Z)/18:1(9Z)) + 1-(9Z)-octadecenoyl,2-hexadecanoyl-sn-glycerol 3-phosphate -> 1-octadec-9-enoyl-sn-glycerol 3-phosphate + Triacylglycerol (18:1(9Z)/18:1(9Z)/16:0) | cytoplasm | - | VCUG_01819-t26_1-p1 | -

Subsystem: Glycerolipid metabolism